Taurine and hypotaurine metabolism - Nostoc sp. PCC 7524
KEGG pathway nop00430
Organism: Nostoc sp. PCC 7524 (Prokaryotes > Bacteria > Cyanobacteriota > Nostoc)
Genes are placed on KEGG's reference pathway by orthology. The organism may not use every step.
Class: Metabolism > Metabolism of other amino acids

Reactions:
  Acetyl phosphate <=> Acetate. ATP + Acetate <=> ADP + Acetyl phosphate (R00315, EC 2.7.2.1). Catalysed by acetate kinase: Nos7524_5253.
  Taurine => 5-L-Glutamyl-taurine. (5-L-Glutamyl)-peptide + Taurine <=> Peptide + 5-L-Glutamyl-taurine (R01687, EC 2.3.2.2). Catalysed by gamma-glutamyltranspeptidase / glutathione hydrolase: Nos7524_0628.
  L-Alanine <=> Pyruvate. L-Alanine + NAD+ + H2O <=> Pyruvate + Ammonia + NADH + H+ (R00396, EC 1.4.1.1). Catalysed by alanine dehydrogenase: Nos7524_3675.
